sulfolactate degradation III in an organism or community that the file does not name
Subsystem of SGB_021 (petemeng/metagenomics-best-practices), a genome-scale metabolic model of an organism or community that the file does not name. It holds 7 reactions and 2 genes.

1. L-Aspartate:2-oxoglutarate aminotransferase (rxn00260_c0), EC 2.6.1.1, 2.6.1.57, 2.6.1.27
   2-Oxoglutarate + L-Aspartate <=> L-Glutamate + Oxaloacetate  (cytosol)
   Genes: SGB_021__k141_15625_7 or SGB_021__k141_32113_2
   KEGG R00355; MetaNetX MNXR96079

2. L-Phenylalanine:2-oxoglutarate aminotransferase (rxn00493_c0), EC 2.6.1.1, 2.6.1.57, 2.6.1.27
   2-Oxoglutarate + L-Phenylalanine <=> L-Glutamate + Phenylpyruvate  (cytosol)
   Genes: SGB_021__k141_15625_7 or SGB_021__k141_32113_2
   MetaNetX MNXR102631

3. L-Tyrosine:2-oxoglutarate aminotransferase (rxn00527_c0), EC 2.6.1.1, 2.6.1.57, 2.6.1.27
   2-Oxoglutarate + L-Tyrosine <=> L-Glutamate + p-hydroxyphenylpyruvate  (cytosol)
   Genes: SGB_021__k141_15625_7 or SGB_021__k141_32113_2
   KEGG R00734; MetaNetX MNXR105000

4. L-Cysteine:2-oxoglutarate aminotransferase (rxn00647_c0), EC 2.6.1.1, 2.6.1.57, 2.6.1.27
   2-Oxoglutarate + L-Cysteine <=> L-Glutamate + Mercaptopyruvate  (cytosol)
   Genes: SGB_021__k141_15625_7 or SGB_021__k141_32113_2
   KEGG R00895, R00896; MetaNetX MNXR96990

5. L-Cysteate:2-oxoglutarate aminotransferase (rxn01757_c0), EC 2.6.1.1, 2.6.1.57, 2.6.1.27
   2-Oxoglutarate + L-Cysteate <=> L-Glutamate + 3-Sulfopyruvate  (cytosol)
   Genes: SGB_021__k141_15625_7 or SGB_021__k141_32113_2
   KEGG R02433; MetaNetX MNXR95161

6. 3-Sulfino-L-alanine:2-oxoglutarate aminotransferase (rxn01906_c0), EC 2.6.1.1, 2.6.1.57, 2.6.1.27
   2-Oxoglutarate + 3-Sulfinoalanine <=> L-Glutamate + 3-Sulfinopyruvate  (cytosol)
   Genes: SGB_021__k141_15625_7 or SGB_021__k141_32113_2
   KEGG R02619; MetaNetX MNXR107620

7. L-erythro-4-Hydroxyglutamate:2-oxoglutarate aminotransferase (rxn15507_c0), EC 2.6.1.1, 2.6.1.57, 2.6.1.27
   2-Oxoglutarate + (2S,4R)-2-amino-4-hydroxypentanedioate <=> L-Glutamate + (2R)-2-hydroxy-4-oxopentanedioate  (cytosol)
   Genes: SGB_021__k141_15625_7 or SGB_021__k141_32113_2

Genes: SGB_021__k141_15625_7, SGB_021__k141_32113_2